Cardiolipin Biosynthesis CL(22:5(7Z,10Z,13Z,16Z,19Z)/22:5(7Z,10Z,13Z,16Z,19Z)/22:6(4Z,7Z,10Z,13Z,16Z,19Z)/18:1(11Z)) (SMP0030139, PW031017)

Organism: Homo sapiens
Category: Metabolic

Steps:
1. NADH + Dihydroxyacetone phosphate + Hydrogen Ion => NAD + Glycerol 3-phosphate; enzyme: Glycerol-3-phosphate dehydrogenase [NAD(+)], cytoplasmic (GPD1)
2. Clupanodonoyl-CoA + Glycerol 3-phosphate => Coenzyme A + LPA(22:5(7Z,10Z,13Z,16Z,19Z)/0:0); enzyme: Glycerol-3-phosphate acyltransferase 1, mitochondrial (GPAM)
3. Clupanodonoyl-CoA + LPA(22:5(7Z,10Z,13Z,16Z,19Z)/0:0) => Coenzyme A + PA(22:5(7Z,10Z,13Z,16Z,19Z)/22:5(7Z,10Z,13Z,16Z,19Z)); enzyme: 1-acyl-sn-glycerol-3-phosphate acyltransferase epsilon (AGPAT5)
4. Cytidine triphosphate + PA(22:5(7Z,10Z,13Z,16Z,19Z)/22:5(7Z,10Z,13Z,16Z,19Z)) => CDP-DG(22:5(7Z,10Z,13Z,16Z,19Z)/22:5(7Z,10Z,13Z,16Z,19Z)) + Pyrophosphate; enzyme: Phosphatidate cytidylyltransferase 2 (CDS2); EC 2.7.7.41
5. CDP-DG(22:5(7Z,10Z,13Z,16Z,19Z)/22:5(7Z,10Z,13Z,16Z,19Z)) + Glycerol 3-phosphate => Cytidine monophosphate + PGP(22:5(7Z,10Z,13Z,16Z,19Z)/22:5(7Z,10Z,13Z,16Z,19Z)); enzyme: CDP-diacylglycerol--glycerol-3-phosphate 3-phosphatidyltransferase, mitochondrial (PGS1); EC 2.7.8.5
6. Water + PGP(22:5(7Z,10Z,13Z,16Z,19Z)/22:5(7Z,10Z,13Z,16Z,19Z)) => PG(22:5(7Z,10Z,13Z,16Z,19Z)/22:5(7Z,10Z,13Z,16Z,19Z)) + Phosphate; enzyme: Phosphatidylglycerophosphatase and protein-tyrosine phosphatase 1 (PTPMT1)
7. CDP-DG(22:6(4Z,7Z,10Z,13Z,16Z,19Z)/18:1(11Z)) + PG(22:5(7Z,10Z,13Z,16Z,19Z)/22:5(7Z,10Z,13Z,16Z,19Z)) => Cytidine monophosphate + CL(22:5(7Z,10Z,13Z,16Z,19Z)/22:5(7Z,10Z,13Z,16Z,19Z)/22:6(4Z,7Z,10Z,13Z,16Z,19Z)/18:1(11Z)); enzyme: Cardiolipin synthase (CRLS1)

Linked pathways:
Glycolysis via Dihydroxyacetone phosphate

Proteins:
Phosphatidate cytidylyltransferase 2 (CDS2, O95674); Cardiolipin synthase (CRLS1, Q9UJA2); CDP-diacylglycerol--glycerol-3-phosphate 3-phosphatidyltransferase, mitochondrial (PGS1, Q32NB8); Glycerol-3-phosphate acyltransferase 1, mitochondrial (GPAM, Q9HCL2); Glycerol-3-phosphate dehydrogenase [NAD(+)], cytoplasmic (GPD1, P21695); Phosphatidylglycerophosphatase and protein-tyrosine phosphatase 1 (PTPMT1, Q8WUK0); 1-acyl-sn-glycerol-3-phosphate acyltransferase epsilon (AGPAT5, Q9NUQ2)

Metabolites:
CDP-DG(22:5(7Z,10Z,13Z,16Z,19Z)/22:5(7Z,10Z,13Z,16Z,19Z)); CDP-DG(22:6(4Z,7Z,10Z,13Z,16Z,19Z)/18:1(11Z)); CL(22:5(7Z,10Z,13Z,16Z,19Z)/22:5(7Z,10Z,13Z,16Z,19Z)/22:6(4Z,7Z,10Z,13Z,16Z,19Z)/18:1(11Z)); Clupanodonoyl-CoA; Coenzyme A; Cytidine monophosphate; Cytidine triphosphate; Dihydroxyacetone phosphate; Glycerol 3-phosphate; Hydrogen Ion; LPA(22:5(7Z,10Z,13Z,16Z,19Z)/0:0); NAD; NADH; PA(22:5(7Z,10Z,13Z,16Z,19Z)/22:5(7Z,10Z,13Z,16Z,19Z)); PG(22:5(7Z,10Z,13Z,16Z,19Z)/22:5(7Z,10Z,13Z,16Z,19Z)); PGP(22:5(7Z,10Z,13Z,16Z,19Z)/22:5(7Z,10Z,13Z,16Z,19Z)); Phosphate; Pyrophosphate; Water

Summary:
Cardiolipin (CL) is an important component of the inner mitochondrial membrane where it constitutes about 20% of the total lipid composition. It is essential for the optimal function of numerous enzymes that are involved in mitochondrial energy metabolism. (Wikipedia) Cardiolipin biosynthesis occurs mainly in the mitochondria, but there also exists an alternative synthesis route for CDP-diacylglycerol that takes place in the endoplasmic reticulum. This second route may supplement this pathway. All membrane-localized enzymes are coloured dark green in the image. First, dihydroxyacetone phosphate (or glycerone phosphate) from glycolysis is used by the cytosolic enzyme glycerol-3-phosphate dehydrogenase [NAD(+)] to synthesize sn-glycerol 3-phosphate. Second, the mitochondrial outer membrane enzyme glycerol-3-phosphate acyltransferase esterifies an acyl-group to the sn-1 position of sn-glycerol 3-phosphate to form 1-acyl-sn-glycerol 3-phosphate (lysophosphatidic acid or LPA). Third, the enzyme 1-acyl-sn-glycerol-3-phosphate acyltransferase converts LPA into phosphatidic acid (PA or 1,2-diacyl-sn-glycerol 3-phosphate) by esterifying an acyl-group to the sn-2 position of the glycerol backbone. PA is then transferred to the inner mitochondrial membrane to continue cardiolipin synthesis. Fourth, magnesium-dependent phosphatidate cytidylyltransferase catalyzes the conversion of PA into CDP-diacylglycerol. Fifth, CDP-diacylglycerol--glycerol-3-phosphate 3-phosphatidyltransferase synthesizes phosphatidylglycerophosphate (PGP). Sixth, phosphatidylglycerophosphatase and protein-tyrosine phosphatase dephosphorylates PGP to form phosphatidylglycerol (PG). Last, cardiolipin synthase catalyzes the synthesis of cardiolipin by transferring a phosphatidyl group from a second CDP-diacylglycerol to PG. It requires a divalent metal cation cofactor.

References:
PMID 16678169, PMID 21173190, PMID 22409430, PMID 18238778, PMID 16460752, PMID 24549054, PMID 7772607, PMID 14702039, PMID 17974005